A KEGG organism pathway
Organism: Thauera humireducens SgZ-1 (Prokaryotes > Bacteria > Betaproteobacteria > Thauera)
Genes are placed on KEGG's reference pathway by orthology. The organism may not use every step.

## Reaction sequence 1
1) Benzene => Phenol. Benzene + Oxygen + NADH + H+ <=> Phenol + NAD+ + H2O (R10042, EC 1.14.13.244). Catalysed by phenol/toluene 2-monooxygenase (NADH) P3/A3: AC731_001775; phenol/toluene 2-monooxygenase (NADH) P1/A1: AC731_001765; phenol/toluene 2-monooxygenase (NADH) P2/A2: AC731_001770; phenol/toluene 2-monooxygenase (NADH) P4/A4: AC731_001780; phenol/toluene 2-monooxygenase (NADH) P5/A5: AC731_001785; phenol/toluene 2-monooxygenase (NADH) P0/A0: AC731_001760.
2) Phenol => Catechol. Phenol + Oxygen + NADH + H+ <=> Catechol + NAD+ + H2O (R10043, EC 1.14.13.244). Catalysed by phenol/toluene 2-monooxygenase (NADH) P3/A3: AC731_001775; phenol/toluene 2-monooxygenase (NADH) P1/A1: AC731_001765; phenol/toluene 2-monooxygenase (NADH) P2/A2: AC731_001770; phenol/toluene 2-monooxygenase (NADH) P4/A4: AC731_001780; phenol/toluene 2-monooxygenase (NADH) P5/A5: AC731_001785; phenol/toluene 2-monooxygenase (NADH) P0/A0: AC731_001760.

## Further reactions
  2,5-Dichloro-carboxymethylenebut-2-en-4-olide => 2,5-Dichloro-4-oxohex-2-enedioate. 2,5-Dichloro-carboxymethylenebut-2-en-4-olide + H2O <=> 2,5-Dichloro-4-oxohex-2-enedioate (R06835, EC 3.1.1.45). Catalysed by carboxymethylenebutenolidase: AC731_017225.
  cis-2-Chloro-4-carboxymethylenebut-2-en-1,4-olide => 2-Chloromaleylacetate. cis-2-Chloro-4-carboxymethylenebut-2-en-1,4-olide + H2O <=> 2-Chloromaleylacetate (R05511, EC 3.1.1.45). Catalysed by carboxymethylenebutenolidase: AC731_017225.
  trans-4-Carboxymethylenebut-2-en-4-olide => 2-Maleylacetate. trans-4-Carboxymethylenebut-2-en-4-olide + H2O <=> 2-Maleylacetate (R06838, EC 3.1.1.45). Catalysed by carboxymethylenebutenolidase: AC731_017225.
  cis-4-Carboxymethylenebut-2-en-4-olide => 2-Maleylacetate. cis-4-Carboxymethylenebut-2-en-4-olide + H2O <=> 2-Maleylacetate (R03893, EC 3.1.1.45). Catalysed by carboxymethylenebutenolidase: AC731_017225.
  Protoanemonin => cis-Acetylacrylate. Protoanemonin + H2O <=> cis-Acetylacrylate (R05510, EC 3.1.1.45). Catalysed by carboxymethylenebutenolidase: AC731_017225.
  4-Chlorocatechol => 5-Chloro-2-hydroxymuconic semialdehyde. 4-Chlorocatechol + Oxygen <=> 5-Chloro-2-hydroxymuconic semialdehyde (R05406, EC 1.13.11.2). Catalysed by catechol 2,3-dioxygenase: AC731_001790.
  2,3,5-Trichlorodienelactone => 2,3,5-Trichloromaleylacetate. 2,3,5-Trichlorodienelactone + H2O <=> 2,3,5-Trichloromaleylacetate (R09136, EC 3.1.1.45). Catalysed by carboxymethylenebutenolidase: AC731_017225.

Name of this pathway: Chlorocyclohexane and chlorobenzene degradation - Thauera humireducens SgZ-1
KEGG pathway thu00361
Class: Metabolism > Xenobiotics biodegradation and metabolism

## Modules complete in this genome
  Benzene degradation, benzene => catechol (M00548)
